Pathway: Sulfur cycle - Bacillus infantis
KEGG pathway bif01320
Organism: Bacillus infantis (Prokaryotes > Bacteria > Bacilli > Bacillus)
The steps and any description are KEGG's general ones. This genome's genes are matched to them by orthology.
Class: Pathway map

Sulfur is one of the six most common chemical elements CHNOPS that constitute living organisms. This map shows a biogeochemical cycle of sulfur compounds and how different microorganisms are responsible for chemical transformations under different environments including atmospheric, hydrospheric and lithospheric environments. Details of chemical reactions and responsible enzymes are shown in map00920 for Sulfur metabolism. Here chemical transformations are represented by KEGG modules, including sulfur reduction from elemental sulfur to hydrogen sulfide by sulfur-reducing bacteria and archaea, sulfide oxidation from hydrogen sulfide to elemental sulfur by sulfur-oxidizing phototrophs, sulfur oxidataion from thiosulfate to sulfate by sulfur-oxidizing chemotrophs, dissimilatory sulfate reduction by sulfate-reducing bacteria and archaea, and assimilatory sulfate reduction by both prokaryotes and eukaryotes excluding animals.

Assimilatory sulfate reduction, sulfate => H2S (module M00176, partly present):
Step 1: Sulfate => Adenylyl sulfate. ATP + Sulfate <=> Diphosphate + Adenylyl sulfate (R00529, EC 2.7.7.4). Catalysed by sulfate adenylyltransferase: sat (N288_11310), sat (N288_13280).
Step 2: Adenylyl sulfate => 3'-Phosphoadenylyl sulfate. ATP + Adenylyl sulfate <=> ADP + 3'-Phosphoadenylyl sulfate (R00509, EC 2.7.1.25). Catalysed by adenylylsulfate kinase: N288_11315, N288_13275.
Step 3: 3'-Phosphoadenylyl sulfate => Sulfite. Thioredoxin + 3'-Phosphoadenylyl sulfate <=> Thioredoxin disulfide + Sulfite + Adenosine 3',5'-bisphosphate (R02021, EC 1.8.4.8). Catalysed by phosphoadenosine phosphosulfate reductase: N288_13290.
Step 4: Sulfite => Hydrogen sulfide. Reaction R00858 or R00859. No gene is listed for this step.

Further reactions:
* Hydrogen sulfide => L-Cysteine. O-Acetyl-L-serine + Hydrogen sulfide <=> L-Cysteine + Acetate (R00897, EC 2.5.1.47). Catalysed by cysteine synthase: N288_00455, N288_20065.

Other genes on the map:
* N288_05595: Crp/Fnr family transcriptional regulator [K16937; EC 1.8.5.2]

Modules complete in this genome:
* Cysteine biosynthesis, serine => cysteine (M00021)
